Pyrimidine metabolism in Streptococcus sanguinis (strain SK36)
Subsystem of Path2Models BMID000000140226, a genome-scale metabolic model of Streptococcus sanguinis (strain SK36). It holds 80 reactions and 76 genes.
The model assigns no subsystems; reactions are grouped by the KEGG pathway of their KEGG reaction, so a group may be only a fragment of its pathway. Arrows are two-way because the pipeline did not curate directions.

1. ATP:UMP phosphotransferase, EC 2.7.4.14, 2.7.4.22, 2.7.4.25, 2.7.4.4
   UDP + ADP <=> ATP + UMP(2-)  (intracellular)
   Genes: SSA_1620 or SSA_1501 or MetaCyc_GHEN_1587_MONOMER or MetaCyc_GHEN_1473_MONOMER

2. UMP:diphosphate phospho-alpha-D-ribosyltransferase, EC 2.4.2.9
   uracil + 5-phosphoribosyl diphosphate <=> diphosphate(3-) + UMP(2-)  (intracellular)
   Genes: SSA_1345 or SSA_1732 or MetaCyc_GHEN_1321_MONOMER or MetaCyc_GHEN_1693_MONOMER

3. Orotidine-5'-phosphate:diphosphate phospho-alpha-D-ribosyl-transferase, EC 2.4.2.10
   orotate + 5-phosphoribosyl diphosphate <=> diphosphate(3-) + orotidine 5'-phosphate(3-)  (intracellular)
   Genes: SSA_1240 or MetaCyc_GHEN_1219_MONOMER

4. orotidine-5'-phosphate carboxy-lyase (UMP-forming), EC 4.1.1.23
   H(+) + orotidine 5'-phosphate(3-) <=> CO(2) + UMP(2-)  (intracellular)
   Genes: SSA_1241 or MetaCyc_GHEN_1220_MONOMER

5. ATP:uridine 5'-phosphotransferase, EC 2.7.1.48
   H(+) + ADP + UMP(2-) <=> uridine + ATP  (intracellular)
   Genes: SSA_0105 or SSA_0966 or MetaCyc_GHEN_119_MONOMER or MetaCyc_GHEN_958_MONOMER

6. UTP:uridine 5'-phosphotransferase, EC 2.7.1.48
   2 H(+) + UDP + UMP(2-) <=> UTP (3-) + uridine  (intracellular)
   Genes: SSA_0105 or SSA_0966

7. GTP:uridine 5'-phosphotransferase, EC 2.7.1.48
   H(+) + uridine + GTP <=> H(+) + GDP(2-) + UMP(2-)  (intracellular)
   Genes: SSA_0105 or SSA_0966 or MetaCyc_GHEN_119_MONOMER or MetaCyc_GHEN_958_MONOMER

8. GTP:cytidine 5'-phosphotransferase, EC 2.7.1.-, 2.7.1.48
   H(+) + cytidine + GTP <=> H(+) + GDP(2-) + CMP  (intracellular)
   Genes: SSA_0105 or SSA_0966

9. ITP:uridine 5'-phosphotransferase, EC 2.7.1.48
   2 H(+) + UMP(2-) + IDP <=> uridine + ITP(3-)  (intracellular)
   Genes: SSA_0105 or SSA_0966

10. ITP:cytidine 5'-phosphotransferase, EC 2.7.1.48
   2 H(+) + CMP + IDP <=> cytidine + ITP(3-)  (intracellular)
   Genes: SSA_0105 or SSA_0966

11. ATP:cytidine 5'-phosphotransferase, EC 2.7.1.-, 2.7.1.48, 2.7.1.76
   H(+) + CMP + ADP <=> ATP + cytidine  (intracellular)
   Genes: SSA_0105 or SSA_0966

12. UTP:cytidine 5'-phosphotransferase, EC 2.7.1.48
   2 H(+) + UDP + CMP <=> UTP (3-) + cytidine  (intracellular)
   Genes: SSA_0105 or SSA_0966

13. dATP:cytidine 5'-phosphotransferase, EC 2.7.1.48
   H(+) + CMP + dADP <=> dATP + cytidine  (intracellular)
   Genes: SSA_0105 or SSA_0966

14. dGTP:cytidine 5'-phosphotransferase, EC 2.7.1.48
   2 H(+) + CMP + dGDP <=> cytidine + dGTP(3-)  (intracellular)
   Genes: SSA_0105 or SSA_0966

15. dTTP:cytidine 5'-phosphotransferase, EC 2.7.1.48
   2 H(+) + dTDP + CMP <=> cytidine + dTTP(3-)  (intracellular)
   Genes: SSA_0105 or SSA_0966

16. dCTP:cytidine 5'-phosphotransferase, EC 2.7.1.48
   2 H(+) + CMP + dCDP <=> cytidine + dCTP(3-)  (intracellular)
   Genes: SSA_0105 or SSA_0966

17. dUTP:cytidine 5'-phosphotransferase, EC 2.7.1.48
   2 H(+) + CMP + dUDP <=> cytidine + dUTP(3-)  (intracellular)
   Genes: SSA_0105 or SSA_0966

18. Cytidine-5'-monophosphate phosphohydrolase, EC 3.1.3.1, 3.1.3.2, 3.1.3.5
   H2O + CMP <=> cytidine + phosphate  (intracellular)
   Genes: SSA_1234

19. Cytidine aminohydrolase, EC 3.5.4.5
   H(+) + H2O + cytidine <=> NH4(+) + uridine  (intracellular)
   Genes: SSA_1037 or MetaCyc_GHEN_1024_MONOMER

20. UTP:ammonia ligase (ADP-forming), EC 6.3.4.2
   2 H(+) + CTP(3-) + ADP + phosphate <=> UTP (3-) + NH4(+) + ATP  (intracellular)
   Genes: SSA_1994

21. dCMP aminohydrolase, EC 3.5.4.12, 3.5.4.14
   H(+) + H2O + dCMP(2-) <=> NH4(+) + dUMP  (intracellular)
   Genes: SSA_1497 or MetaCyc_GHEN_1469_MONOMER

22. dUTP nucleotidohydrolase, EC 3.6.1.19, 3.6.1.23
   H2O + dUTP(3-) <=> H(+) + diphosphate(3-) + dUMP  (intracellular)
   Genes: SSA_2160 or SSA_1783 or MetaCyc_GHEN_2131_MONOMER

23. ATP:dUMP phosphotransferase, EC 2.7.4.14, 2.7.4.22, 2.7.4.25, 2.7.4.4, 2.7.4.9, 2.7.4.-
   dUDP + ADP <=> dUMP + ATP  (intracellular)
   Genes: SSA_1722

24. ATP:deoxyuridine 5'-phosphotransferase, EC 2.7.1.21, 2.7.1.76
   H(+) + dUMP + ADP <=> ATP + 2'-deoxyuridine  (intracellular)
   Genes: SSA_1151 or MetaCyc_GHEN_1132_MONOMER

25. Deoxycytidine aminohydrolase, EC 3.5.4.14, 3.5.4.5
   H(+) + H2O + 2'-deoxycytidine <=> NH4(+) + 2'-deoxyuridine  (intracellular)
   Genes: SSA_1037

26. deoxyuridine:orthophosphate 2-deoxy-D-ribosyltransferase, EC 2.4.2.1, 2.4.2.2, 2.4.2.23, 2.4.2.4
   2'-deoxyuridine + phosphate <=> uracil + 2-deoxy-alpha-D-ribose 1-phosphate(2-)  (intracellular)
   Genes: SSA_1258 or SSA_1259 or MetaCyc_GHEN_1022_MONOMER

27. thymidine:phosphate deoxy-alpha-D-ribosyltransferase, EC 2.4.2.2, 2.4.2.4
   thymidine + phosphate <=> thymine + 2-deoxy-alpha-D-ribose 1-phosphate(2-)  (intracellular)
   Genes: MetaCyc_GHEN_1022_MONOMER

28. Cytosine aminohydrolase, EC 3.5.4.1
   H(+) + H2O + cytosine <=> NH4(+) + uracil  (intracellular)

29. dCTP aminohydrolase, EC 3.5.4.13, 3.5.4.14
   H(+) + H2O + dCTP(3-) <=> NH4(+) + dUTP(3-)  (intracellular)

30. dUTP:uridine 5'-phosphotransferase, EC 2.7.1.48
   2 H(+) + dUDP + UMP(2-) <=> uridine + dUTP(3-)  (intracellular)
   Genes: SSA_0105 or SSA_0966

31. 2'-Deoxyuridine 5'-triphosphate:oxydized-thioredoxin 2'-oxidoreductase, EC 1.17.4.2
   thioredoxin disulfide + H2O + dUTP(3-) <=> UTP (3-) + thioredoxin  (intracellular)
   Genes: SSA_2230

32. 2'-Deoxyuridine 5'-diphosphate:oxidized-thioredoxin 2'-oxidoreductase, EC 1.17.4.1
   thioredoxin + UDP <=> thioredoxin disulfide + H2O + dUDP  (intracellular)
   Genes: SSA_0768 or SSA_0770 or MetaCyc_GHEN_770_MONOMER or MetaCyc_GHEN_772_MONOMER

33. ATP:dUDP phosphotransferase, EC 2.7.4.6
   H(+) + ATP + dUDP <=> dUTP(3-) + ADP  (intracellular)

34. NADPH:oxidized-thioredoxin oxidoreductase, EC 1.6.4.5, 1.8.1.9
   H(+) + thioredoxin disulfide + NADPH <=> thioredoxin + NADP(+)  (intracellular)
   Genes: SSA_0813 or SSA_1865 or MetaCyc_GHEN_815_MONOMER or MetaCyc_GHEN_1839_MONOMER

35. 2'-Deoxyuridine 5'-triphosphate:oxydized-thioredoxin 2'-oxidoreductase, EC 1.17.4.2
   thioredoxin + CTP(3-) <=> thioredoxin disulfide + H2O + dCTP(3-)  (intracellular)
   Genes: SSA_2230

36. dCTP:uridine 5'-phosphotransferase, EC 2.7.1.48
   2 H(+) + dCDP + UMP(2-) <=> uridine + dCTP(3-)  (intracellular)
   Genes: SSA_0105 or SSA_0966

37. Deoxycytidine triphosphate:DNA deoxynucleotidyltransferase (DNA-directed), EC 2.7.7.7
   diphosphate(3-) + DNA <=> dCTP(3-) + DNA  (intracellular)
   Genes: SSA_0002 or SSA_0100 or SSA_0720 or SSA_0846 or SSA_0997 or SSA_1721 or SSA_2066

38. ATP:dCDP phosphotransferase, EC 2.7.4.6
   H(+) + ATP + dCDP <=> dCTP(3-) + ADP  (intracellular)

39. deoxythymidine triphosphate:DNA deoxynucleotidyltransferase (DNA-directed), EC 2.7.7.7
   diphosphate(3-) + DNA <=> dTTP(3-) + DNA  (intracellular)
   Genes: SSA_0002 or SSA_0100 or SSA_0720 or SSA_0846 or SSA_0997 or SSA_1721 or SSA_2066

40. dTTP:uridine 5'-phosphotransferase, EC 2.7.1.48
   2 H(+) + dTDP + UMP(2-) <=> uridine + dTTP(3-)  (intracellular)
   Genes: SSA_0105 or SSA_0966

41. ATP:dTDP phosphotransferase, EC 2.7.4.6
   H(+) + dTDP + ATP <=> dTTP(3-) + ADP  (intracellular)

42. dATP:uridine 5'-phosphotransferase, EC 2.7.1.48
   H(+) + dADP + UMP(2-) <=> dATP + uridine  (intracellular)
   Genes: SSA_0105 or SSA_0966

43. dGTP:uridine 5'-phosphotransferase, EC 2.7.1.48
   2 H(+) + dGDP + UMP(2-) <=> uridine + dGTP(3-)  (intracellular)
   Genes: SSA_0105 or SSA_0966

44. Uridine 5'-monophosphate phosphohydrolase, EC 3.1.3.1, 3.1.3.2, 3.1.3.25, 3.1.3.31, 3.1.3.5, 3.1.4.16
   H2O + UMP(2-) <=> uridine + phosphate  (intracellular)
   Genes: SSA_1234

45. Uridine 3'-monophosphate phosphohydrolase, EC 3.1.3.6
   H2O + 3'-UMP <=> uridine + phosphate  (intracellular)
   Genes: SSA_0243

46. Uridine:phosphate alpha-D-ribosyltransferase, EC 2.4.2.2, 2.4.2.3
   uridine + phosphate <=> uracil + alpha-D-ribose 1-phosphate(2-)  (intracellular)
   Genes: MetaCyc_GHEN_2019_MONOMER or MetaCyc_GHEN_1022_MONOMER

47. Cytidine:orthophosphate alpha-D-ribosyltransferase, EC 2.4.2.2
   cytidine + phosphate <=> alpha-D-ribose 1-phosphate(2-) + cytosine  (intracellular)
   Genes: SSA_1035

48. Cytidine ribohydrolase, EC 3.2.2.1, 3.2.2.3, 3.2.2.8
   H2O + cytidine <=> beta-D-ribose + cytosine  (intracellular)
   Genes: SSA_1035

49. uracil hydro-lyase (adding D-ribose 5-phosphate;pseudouridine-5'-phosphate-forming), EC 3.2.-.-, 4.2.1.70
   H2O + pseudouridine 5'-phosphate(2-) <=> uracil + D-ribose 5-phosphate  (intracellular)
   Genes: MetaCyc_GHEN_658_MONOMER or MetaCyc_GHEN_929_MONOMER or MetaCyc_GHEN_1739_MONOMER or MetaCyc_GHEN_2031_MONOMER

50. 2'-Deoxycytidine diphosphate:oxidized-thioredoxin 2'-oxidoreductase, EC 1.17.4.1
   thioredoxin + CDP <=> thioredoxin disulfide + H2O + dCDP  (intracellular)
   Genes: SSA_0768 or SSA_0770

51. ATP:dCMP phosphotransferase, EC 2.7.4.14, 2.7.4.25, 2.7.4.-
   dCDP + ADP <=> dCMP(2-) + ATP  (intracellular)
   Genes: SSA_1501 or MetaCyc_GHEN_1473_MONOMER

52. 2'-Deoxycytidine 5'-monophosphate phosphohydrolase, EC 3.1.3.-, 3.1.3.5
   H2O + dCMP(2-) <=> 2'-deoxycytidine + phosphate  (intracellular)
   Genes: SSA_1234

53. dCDP nucleotidohydrolase, EC 3.6.1.12, 3.6.1.15, 3.6.1.19, 3.6.1.6, 3.6.1.9
   H2O + dCDP <=> H(+) + dCMP(2-) + phosphate  (intracellular)
   Genes: SSA_1501

54. UTP:RNA uridylyltransferase, EC 2.7.7.48, 2.7.7.52, 2.7.7.6
   diphosphate(3-) + A 3'-phosphopolynucleotide <=> UTP (3-) + A 3'-phosphopolynucleotide  (intracellular)
   Genes: SSA_0132 or SSA_0176 or SSA_0177 or SSA_1850 or SSA_1996

55. polyribonucleotide:phosphate uridylyltransferase, EC 2.7.7.8
   UDP + A 3'-phosphopolynucleotide <=> A 3'-phosphopolynucleotide + phosphate  (intracellular)
   Genes: SSA_2049

56. CTP:RNA cytidylyltransferase (DNA-directed), EC 2.7.7.48, 2.7.7.6
   A 3'-phosphopolynucleotide + CTP(3-) <=> diphosphate(3-) + A 3'-phosphopolynucleotide  (intracellular)
   Genes: SSA_0132 or SSA_0176 or SSA_0177 or SSA_1850 or SSA_1996

57. polyribonucleotide:phosphate cytidylyltransferase, EC 2.7.7.8
   CDP + A 3'-phosphopolynucleotide <=> A 3'-phosphopolynucleotide + phosphate  (intracellular)
   Genes: SSA_2049

58. Uridine triphosphate pyrophosphohydrolase, EC 3.1.3.31, 3.1.4.1, 3.6.1.19, 3.6.1.23, 3.6.1.8, 3.6.1.9
   H(+) + diphosphate(3-) + UMP(2-) <=> UTP (3-) + H2O  (intracellular)
   Genes: SSA_1783

59. UTP:L-glutamine amido-ligase (ADP-forming), EC 6.3.4.2
   2 H(+) + CTP(3-) + ADP + L-glutamate + phosphate <=> UTP (3-) + H2O + ATP + L-glutamine zwitterion  (intracellular)
   Genes: SSA_1994 or MetaCyc_GHEN_1966_MONOMER

60. hydrogen-carbonate:L-glutamine amido-ligase (ADP-forming, carbamate-phosphorylating), EC 6.3.5.5
   H2O + 2 ATP + L-glutamine zwitterion + bicarbonate <=> 2 H(+) + carbamoyl phosphate(2-) + 2 ADP + L-glutamate + phosphate  (intracellular)
   Genes: SSA_1341 or SSA_1342 or MetaCyc_GHEN_1317_MONOMER or MetaCyc_GHEN_1318_MONOMER

61. carbamoyl-phosphate:L-aspartate carbamoyltransferase, EC 2.1.3.2
   H(+) + N-carbamoyl-L-aspartate(2-) + phosphate <=> carbamoyl phosphate(2-) + L-aspartate(1-)  (intracellular)
   Genes: SSA_1343 or MetaCyc_GHEN_1319_MONOMER

62. UTP phosphohydrolase, EC 3.1.3.31, 3.1.3.8, 3.6.1.15, 3.6.1.28, 3.6.1.3, 3.6.1.39, 3.6.1.5, 3.6.1.6, 3.6.1.9, 3.6.3.44, 3.6.4.1, 3.6.4.12, 3.6.4.13, 3.6.4.2, 3.6.4.8, 3.6.4.9
   H(+) + H(+) + UDP + phosphate <=> UTP (3-) + H2O  (intracellular)

63. ATP:UDP phosphotransferase, EC 2.7.4.6
   H(+) + UDP + ATP <=> UTP (3-) + ADP  (intracellular)

64. 5,10-Methylenetetrahydrofolate:dUMP C-methyltransferase, EC 2.1.1.45
   (6R)-5,10-methylenetetrahydrofolate + dUMP <=> dTMP + dihydrofolate(2-)  (intracellular)
   Genes: SSA_1091 or MetaCyc_GHEN_1076_MONOMER

65. ATP:dTMP phosphotransferase, EC 2.7.4.12, 2.7.4.9
   dTDP + ADP <=> dTMP + ATP  (intracellular)
   Genes: SSA_1722 or MetaCyc_GHEN_1683_MONOMER

66. Thymidylate 5'-phosphohydrolase, EC 3.1.3.35, 3.1.3.5
   H2O + dTMP <=> thymidine + phosphate  (intracellular)
   Genes: SSA_1234

67. ATP:thymidine 5'-phosphotransferase, EC 2.7.1.21
   H(+) + dTMP + ADP <=> ATP + thymidine  (intracellular)
   Genes: SSA_1151 or MetaCyc_GHEN_1132_MONOMER

68. Cytidine 3'-phosphate phosphohydrolase, EC 3.1.3.6
   H2O + 3'-CMP <=> cytidine + phosphate  (intracellular)
   Genes: SSA_0243

69. UDP phosphohydrolase, EC 3.1.3.31, 3.6.1.15, 3.6.1.22, 3.6.1.42, 3.6.1.5, 3.6.1.6, 3.6.1.9, 3.6.4.9
   UDP + H2O <=> H(+) + UMP(2-) + phosphate  (intracellular)

70. (S)-dihydroorotate:fumarate oxidoreductase, EC 1.3.98.1
   orotate + succinate(2-) <=> (S)-dihydroorotate + fumarate(2-)  (intracellular)
   Genes: SSA_0373 or SSA_1242 or MetaCyc_GHEN_396_MONOMER or MetaCyc_GHEN_1221_MONOMER

71. (S)-dihydroorotate amidohydrolase, EC 3.5.2.3
   H2O + (S)-dihydroorotate <=> H(+) + N-carbamoyl-L-aspartate(2-)  (intracellular)
   Genes: SSA_1235 or MetaCyc_GHEN_1214_MONOMER

72. (S)-dihydroorotate:quinone oxidoreductase, EC 1.3.5.2
   orotate + a quinol <=> a quinone + (S)-dihydroorotate  (intracellular)
   Genes: SSA_0373 or SSA_1242

73. (S)-dihydroorotate:NAD+ oxidoreductase, EC 1.3.1.14, 1.3.3.2, 1.3.99.11
   H(+) + NADH(2-) + orotate <=> (S)-dihydroorotate + NAD(+)  (intracellular)
   Genes: SSA_0373 or SSA_1242

74. 2',3'-Cyclic UMP 3'-nucleotidohydrolase, EC 3.1.4.16
   H2O + 2',3'-cyclic UMP <=> H(+) + 3'-UMP  (intracellular)
   Genes: SSA_0243

75. 2',3'-Cyclic CMP 3'-nucleotidohydrolase, EC 3.1.4.16
   H2O + 2',3'-cyclic CMP <=> H(+) + 3'-CMP  (intracellular)
   Genes: SSA_0243

76. ATP:pseudouridine 5'-phosphotransferase, EC 2.7.1.83
   H(+) + pseudouridine 5'-phosphate(2-) + ADP <=> ATP + pseudouridine  (intracellular)

77. ATP:CMP phosphotransferase, EC 2.7.4.14, 2.7.4.25, 2.7.4.3
   CDP + ADP <=> ATP + CMP  (intracellular)
   Genes: SSA_1501 or MetaCyc_GHEN_1473_MONOMER

78. ATP:CDP phosphotransferase, EC 2.7.4.3, 2.7.4.6
   H(+) + CDP + ATP <=> CTP(3-) + ADP  (intracellular)

79. CTP phosphohydrolase, EC 3.1.3.2, 3.1.3.8, 3.1.4.16, 3.1.4.37, 3.6.1.15, 3.6.1.28, 3.6.1.3, 3.6.1.5, 3.6.1.6, 3.6.1.9, 3.6.3.44, 3.6.4.1, 3.6.4.12, 3.6.4.13, 3.6.4.2, 3.6.4.8, 3.6.4.9
   H2O + CTP(3-) <=> H(+) + CDP + phosphate  (intracellular)

80. CDP phosphohydrolase, EC 3.1.3.2, 3.1.3.31, 3.1.4.16, 3.1.4.37, 3.6.1.15, 3.6.1.5, 3.6.1.6, 3.6.1.9, 3.6.4.9
   H2O + CDP <=> H(+) + CMP + phosphate  (intracellular)

Genes: SSA_0768, SSA_0770, MetaCyc_GHEN_770_MONOMER, MetaCyc_GHEN_772_MONOMER, SSA_1620, SSA_1501, MetaCyc_GHEN_1587_MONOMER, MetaCyc_GHEN_1473_MONOMER, SSA_1341, SSA_1342, MetaCyc_GHEN_1317_MONOMER, MetaCyc_GHEN_1318_MONOMER, SSA_1343, MetaCyc_GHEN_1319_MONOMER, SSA_1235, MetaCyc_GHEN_1214_MONOMER, SSA_0373, SSA_1242, MetaCyc_GHEN_396_MONOMER, MetaCyc_GHEN_1221_MONOMER, SSA_1240, MetaCyc_GHEN_1219_MONOMER, SSA_2049, SSA_0132, SSA_0176, SSA_0177, SSA_1850, SSA_1996, SSA_1994, MetaCyc_GHEN_1966_MONOMER, SSA_1345, SSA_1732, MetaCyc_GHEN_1321_MONOMER, MetaCyc_GHEN_1693_MONOMER, SSA_0105, SSA_0966, MetaCyc_GHEN_119_MONOMER, MetaCyc_GHEN_958_MONOMER, SSA_1234, SSA_1037, MetaCyc_GHEN_1024_MONOMER, SSA_1035, SSA_0813, SSA_1865, MetaCyc_GHEN_815_MONOMER, MetaCyc_GHEN_1839_MONOMER, SSA_2230, SSA_0002, SSA_0100, SSA_0720, SSA_0846, SSA_0997, SSA_1721, SSA_2066, SSA_1497, MetaCyc_GHEN_1469_MONOMER, SSA_2160, SSA_1783, MetaCyc_GHEN_2131_MONOMER, SSA_1722, SSA_1151, MetaCyc_GHEN_1132_MONOMER, SSA_1258, SSA_1259, MetaCyc_GHEN_1022_MONOMER, SSA_1091, MetaCyc_GHEN_1076_MONOMER, MetaCyc_GHEN_1683_MONOMER, SSA_1241, MetaCyc_GHEN_1220_MONOMER, SSA_0243, MetaCyc_GHEN_658_MONOMER, MetaCyc_GHEN_929_MONOMER, MetaCyc_GHEN_1739_MONOMER, MetaCyc_GHEN_2031_MONOMER, MetaCyc_GHEN_2019_MONOMER